# Cardiolipin Biosynthesis CL(18:0/18:1(11Z)/22:5(4Z,7Z,10Z,13Z,16Z)/22:5(7Z,10Z,13Z,16Z,19Z)) (SMP0078340, PW079356)

Organism: Bos taurus
Category: Metabolite Pathway / Metabolic
Propagated by homology from SMP0028142

## Steps
1. NADH + Dihydroxyacetone phosphate + Hydrogen Ion => NAD + Glycerol 3-phosphate; catalyst: Glycerol-3-phosphate dehydrogenase [NAD(+)], cytoplasmic (GPD1)
2. Stearoyl-CoA + Glycerol 3-phosphate => Coenzyme A + LPA(18:0/0:0); catalyst: Dihydroxyacetone phosphate acyltransferase (GNPAT)
3. LPA(18:0/0:0) + cis-Vaccenoyl-CoA => Coenzyme A + PA(18:0/18:1(11Z)); catalyst: 1-acyl-sn-glycerol-3-phosphate acyltransferase delta (AGPAT4)
4. Transport: PA(18:0/18:1(11Z)) [Mitochondrial Outer Membrane] => PA(18:0/18:1(11Z)) [Mitochondrial Inner Membrane]
5. Cytidine triphosphate + PA(18:0/18:1(11Z)) => CDP-DG(18:0/18:1(11Z)) + Pyrophosphate; catalyst: Phosphatidate cytidylyltransferase 2 (CDS2); EC 2.7.7.41
6. CDP-DG(18:0/18:1(11Z)) + Glycerol 3-phosphate => Cytidine monophosphate + PGP(18:0/18:1(11Z)); catalyst: CDP-diacylglycerol--glycerol-3-phosphate 3-phosphatidyltransferase, mitochondrial (PGS1); EC 2.7.8.5
7. Water + PGP(18:0/18:1(11Z)) => PG(18:0/18:1(11Z)) + Phosphate; catalyst: Protein tyrosine phosphatase, mitochondrial 1 (PTPMT1)
8. PG(18:0/18:1(11Z)) + CDP-DG(22:5(4Z,7Z,10Z,13Z,16Z)/22:5(7Z,10Z,13Z,16Z,19Z)) => Cytidine monophosphate + CL(18:0/18:1(11Z)/22:5(4Z,7Z,10Z,13Z,16Z)/22:5(7Z,10Z,13Z,16Z,19Z)); catalyst: CRLS1 protein (CRLS1)

## Linked pathways
Glycolysis via Dihydroxyacetone phosphate

## Proteins
Glycerol-3-phosphate dehydrogenase [NAD(+)], cytoplasmic (GPD1, Q5EA88); Phosphatidate cytidylyltransferase 2 (CDS2, A0JNC1); Dihydroxyacetone phosphate acyltransferase (GNPAT, A4IF87); CDP-diacylglycerol--glycerol-3-phosphate 3-phosphatidyltransferase, mitochondrial (PGS1, Q2KJ28); CRLS1 protein (CRLS1, A5PJS7); Protein tyrosine phosphatase, mitochondrial 1 (PTPMT1, Q2NKZ7); 1-acyl-sn-glycerol-3-phosphate acyltransferase delta (AGPAT4, Q5E9R2)

## Metabolites
CDP-DG(18:0/18:1(11Z)); CDP-DG(22:5(4Z,7Z,10Z,13Z,16Z)/22:5(7Z,10Z,13Z,16Z,19Z)); CL(18:0/18:1(11Z)/22:5(4Z,7Z,10Z,13Z,16Z)/22:5(7Z,10Z,13Z,16Z,19Z)); Coenzyme A; Cytidine monophosphate; Cytidine triphosphate; Dihydroxyacetone phosphate; Glycerol 3-phosphate; Hydrogen Ion; LPA(18:0/0:0); NAD; NADH; PA(18:0/18:1(11Z)); PG(18:0/18:1(11Z)); PGP(18:0/18:1(11Z)); Phosphate; Pyrophosphate; Stearoyl-CoA; Water; cis-Vaccenoyl-CoA

## Description
Cardiolipin (CL) is an important component of the inner mitochondrial membrane where it constitutes about 20% of the total lipid composition. It is essential for the optimal function of numerous enzymes that are involved in mitochondrial energy metabolism. (Wikipedia) Cardiolipin biosynthesis occurs mainly in the mitochondria, but there also exists an alternative synthesis route for CDP-diacylglycerol that takes place in the endoplasmic reticulum. This second route may supplement this pathway. All membrane-localized enzymes are coloured dark green in the image. First, dihydroxyacetone phosphate (or glycerone phosphate) from glycolysis is used by the cytosolic enzyme glycerol-3-phosphate dehydrogenase [NAD(+)] to synthesize sn-glycerol 3-phosphate. Second, the mitochondrial outer membrane enzyme glycerol-3-phosphate acyltransferase esterifies an acyl-group to the sn-1 position of sn-glycerol 3-phosphate to form 1-acyl-sn-glycerol 3-phosphate (lysophosphatidic acid or LPA). Third, the enzyme 1-acyl-sn-glycerol-3-phosphate acyltransferase converts LPA into phosphatidic acid (PA or 1,2-diacyl-sn-glycerol 3-phosphate) by esterifying an acyl-group to the sn-2 position of the glycerol backbone. PA is then transferred to the inner mitochondrial membrane to continue cardiolipin synthesis. Fourth, magnesium-dependent phosphatidate cytidylyltransferase catalyzes the conversion of PA into CDP-diacylglycerol. Fifth, CDP-diacylglycerol--glycerol-3-phosphate 3-phosphatidyltransferase synthesizes phosphatidylglycerophosphate (PGP). Sixth, phosphatidylglycerophosphatase and protein-tyrosine phosphatase dephosphorylates PGP to form phosphatidylglycerol (PG). Last, cardiolipin synthase catalyzes the synthesis of cardiolipin by transferring a phosphatidyl group from a second CDP-diacylglycerol to PG. It requires a divalent metal cation cofactor.

## References
PMID 22409430, PMID 16305752, PMID 19393038